nitrate reduction X (dissimilatory, periplasmic) in an organism or community that the file does not name
Subsystem of ec042 (PaulineGHG/aucomana), a genome-scale metabolic model of an organism or community that the file does not name. It holds 3 reactions and 21 genes.

reaction | equation | compartment | EC | gene rule | PMID
periplasmic nitrate reductase | nitrate + 2 a reduced [NapC protein] + 2 H+ → H2O + 2 an oxidized [NapC protein] + nitrite | extracellular | - | (EC042_2447) or (EC042_2040) or (EC042_1072) or (EC042_2443) or (EC042_4442) or (EC042_1595) or (EC042_1594) or (EC042_1596) or (EC042_1285) or (EC042_1282) or (EC042_1284) or (EC042_2444) or (EC042_1283) or (EC042_1597) or (EC042_2446) or (EC042_2448) or (EC042_2445) | -
ferredoxin-type protein NapH | an ubiquinol [cytosol] + 2 an oxidized [NapC protein] [extracellular] → a ubiquinone [cytosol] + 2 H+ [extracellular] + 2 a reduced [NapC protein] [extracellular] | several | - | (EC042_2446) or (EC042_2445) | -
sn-glycerol 3-phosphate:ubiquinone oxidoreductase | a ubiquinone + sn-glycerol 3-phosphate → an ubiquinol + glycerone phosphate | cytosol | - | (EC042_2484) or (EC042_2485) or (EC042_3686) or (EC042_2486) | -

Genes: EC042_2447, EC042_2040, EC042_1072, EC042_2443, EC042_4442, EC042_1595, EC042_1594, EC042_1596, EC042_1285, EC042_1282, EC042_1284, EC042_2444, EC042_1283, EC042_1597, EC042_2446, EC042_2448, EC042_2445, EC042_2484, EC042_2485, EC042_3686, EC042_2486